Arginine and Proline Metabolism in Saccharomyces cerevisiae S288C
Subsystem of iMM904 (cselig/COBRApy_tools), a genome-scale metabolic model of Saccharomyces cerevisiae S288C. It holds 33 reactions and 25 genes.

1. amidase, EC 3.5.1.4
   4 Guanidinobutanamide + H2O => 4 Guanidinobutanoate + Ammonium  (cytosol)
   Genes: HER2 [YMR293C] or AMD2 [YDR242W]

2. carbamoyl phosphate synthase glutamine hydrolysing, EC 6.3.5.5
   2 ATP + L Glutamine + H2O + Bicarbonate => 2 ADP + Carbamoyl phosphate + L Glutamate + 2 H + Phosphate  (cytosol)
   Genes: (CPA2 [YJR109C] and CPA1 [YOR303W]) or URA2 [YJL130C]

3. ornithine carbamoyltransferase irreversible, EC 2.1.3.3
   Carbamoyl phosphate + Ornithine => L Citrulline + H + Phosphate  (cytosol)
   Genes: ARG3 [YJL088W]

4. argininosuccinate synthase reversible, EC 6.3.4.5
   L Aspartate + ATP + L Citrulline <=> AMP + N omega L Arginino succinate + H + Diphosphate  (cytosol)
   Genes: ARG1 [YOL058W]

5. argininosuccinate lyase, EC 4.3.2.1
   N omega L Arginino succinate <=> L Arginine + Fumarate  (cytosol)
   Genes: ARG4 [YHR018C]

6. arginase, EC 3.5.3.1
   L Arginine + H2O => Ornithine + Urea  (cytosol)
   Genes: CAR1 [YPL111W]

7. Ornithine Decarboxylase, EC 4.1.1.17
   H + Ornithine => CO2 + Putrescine  (cytosol)
   Genes: SPE1 [YKL184W]

8. spermidine synthase, EC 2.5.1.16
   S Adenosylmethioninamine + Putrescine => 5 Methylthioadenosine + H + Spermidine  (cytosol)
   Genes: SPE3 [YPR069C]

9. deoxyhypusine synthase cytosolicmitochondrial, EC 1.5.99.6
   H2O [cytosol] + Spermidine [cytosol] + Ubiquinone 6 [mitochondria] => 1 3 Diaminopropane [cytosol] + 4 Aminobutanal [cytosol] + Ubiquinol 6 [mitochondria]
   Genes: DYS1 [YHR068W]

10. spermine synthase, EC 2.5.1.22
   S Adenosylmethioninamine + Spermidine => 5 Methylthioadenosine + H + Spermine  (cytosol)
   Genes: SPE4 [YLR146C]

11. ornithine transaminase, EC 2.6.1.13
   2 Oxoglutarate + Ornithine => L Glutamate + L Glutamate 5 semialdehyde  (cytosol)
   Genes: CAR2 [YLR438W]

12. L glutamate 5 semialdehyde dehydratase reversible
   L Glutamate 5 semialdehyde <=> 1 Pyrroline 5 carboxylate + H + H2O  (cytosol)

13. pyrroline 5 carboxylate reductase, EC 1.5.1.2
   1 Pyrroline 5 carboxylate + 2 H + Nicotinamide adenine dinucleotide phosphate reduced => Nicotinamide adenine dinucleotide phosphate + L Proline  (cytosol)
   Genes: PRO3 [YER023W]

14. glutamate 5 kinase, EC 2.7.2.11
   ATP + L Glutamate => ADP + L Glutamate 5 phosphate  (cytosol)
   Genes: PRO1 [YDR300C]

15. glutamate 5 semialdehyde dehydrogenase, EC 1.2.1.41
   L Glutamate 5 phosphate + H + Nicotinamide adenine dinucleotide phosphate reduced => L Glutamate 5 semialdehyde + Nicotinamide adenine dinucleotide phosphate + Phosphate  (cytosol)
   Genes: PRO2 [YOR323C]

16. glutamate 5 semialdehyde dehydrogenase, EC 1.2.1.41
   L Glutamate 5 phosphate + H + Nicotinamide adenine dinucleotide reduced => L Glutamate 5 semialdehyde + Nicotinamide adenine dinucleotide + Phosphate  (cytosol)
   Genes: PRO2 [YOR323C]

17. L erythro 4 Hydroxyglutamate2 oxoglutarate aminotransferase, EC 2.6.1.1
   2 Oxoglutarate + L erythro 4 Hydroxyglutamate => 4 Hydroxy 2 oxoglutarate + L Glutamate  (cytosol)
   Genes: AAT2 [YLR027C]

18. L erythro 4 Hydroxyglutamate2 oxoglutarate aminotransferase peroxisomal, EC 2.6.1.1
   2 Oxoglutarate + L erythro 4 Hydroxyglutamate => 4 Hydroxy 2 oxoglutarate + L Glutamate  (peroxisome)
   Genes: AAT2 [YLR027C]

19. L glutamate 5 semialdehyde dehydratase reversible mitochondrial
   L Glutamate 5 semialdehyde <=> 1 Pyrroline 5 carboxylate + H + H2O  (mitochondria)

20. L hydroxyproline reductase NAD, EC 1.5.1.2
   L 1 Pyrroline 3 hydroxy 5 carboxylate + 2 H + Nicotinamide adenine dinucleotide reduced => trans 4 Hydroxy L proline + Nicotinamide adenine dinucleotide  (cytosol)
   Genes: PRO3 [YER023W]

21. L hydroxyproline reductase NADP, EC 1.5.1.2
   L 1 Pyrroline 3 hydroxy 5 carboxylate + 2 H + Nicotinamide adenine dinucleotide phosphate reduced => trans 4 Hydroxy L proline + Nicotinamide adenine dinucleotide phosphate  (cytosol)
   Genes: PRO3 [YER023W]

22. L hydroxyproline dehydrogenase NAD mitochondrial, EC 1.5.1.12
   trans 4 Hydroxy L proline + Nicotinamide adenine dinucleotide => L 1 Pyrroline 3 hydroxy 5 carboxylate + 2 H + Nicotinamide adenine dinucleotide reduced  (mitochondria)
   Genes: PUT2 [YHR037W]

23. L 1 pyrroline 3 hydroxy 5 carboxylate dehydrogenase, EC 1.5.1.12
   L 1 Pyrroline 3 hydroxy 5 carboxylate + 2 H2O + Nicotinamide adenine dinucleotide => L erythro 4 Hydroxyglutamate + H + Nicotinamide adenine dinucleotide reduced  (mitochondria)
   Genes: PUT2 [YHR037W]

24. L 4 hydroxyglutamate semialdehyde dehydrogenase mitochondrial, EC 1.5.1.12
   L 4 Hydroxyglutamate semialdehyde + H2O + Nicotinamide adenine dinucleotide <=> L erythro 4 Hydroxyglutamate + 2 H + Nicotinamide adenine dinucleotide reduced  (mitochondria)
   Genes: PUT2 [YHR037W]

25. L erythro 4 Hydroxyglutamate2 oxoglutarate aminotransferase mitochondrial, EC 2.6.1.1
   2 Oxoglutarate + L erythro 4 Hydroxyglutamate => 4 Hydroxy 2 oxoglutarate + L Glutamate  (mitochondria)
   Genes: AAT1 [YKL106W]

26. N acteylglutamate synthase mitochondrial, EC 2.3.1.1
   Acetyl CoA + L Glutamate => N Acetyl L glutamate + Coenzyme A + H  (mitochondria)
   Genes: ARG7 [YMR062C] or ARG2 [YJL071W]

27. acetylglutamate kinase mitochondrial, EC 2.7.2.8
   N Acetyl L glutamate + ATP => N Acetyl L glutamyl 5 phosphate + ADP  (mitochondria)
   Genes: ARG56 [YER069W]

28. N acetyl g glutamyl phosphate reductase irreversible mitochondrial, EC 1.2.1.38
   N Acetyl L glutamyl 5 phosphate + H + Nicotinamide adenine dinucleotide phosphate reduced => N Acetyl L glutamate 5 semialdehyde + Nicotinamide adenine dinucleotide phosphate + Phosphate  (mitochondria)
   Genes: ARG56 [YER069W]

29. acteylornithine transaminase irreversible mitochondrial, EC 2.6.1.11
   N Acetyl L glutamate 5 semialdehyde + L Glutamate => N2 Acetyl L ornithine + 2 Oxoglutarate  (mitochondria)
   Genes: ARG8 [YOL140W]

30. ornithine transacetylase irreversible mitochondrial, EC 2.3.1.35
   N2 Acetyl L ornithine + L Glutamate => N Acetyl L glutamate + Ornithine  (mitochondria)
   Genes: ARG7 [YMR062C]

31. L 1 Pyrroline 3 hydroxy 5 carboxylate spontaneous conversion to L 4 Hydroxyglutamate semialdehyde mitochondrial
   L 1 Pyrroline 3 hydroxy 5 carboxylate + H + H2O <=> L 4 Hydroxyglutamate semialdehyde  (mitochondria)

32. L hydroxyproline dehydrogenase NADP mitochondrial, EC 1.5.1.12
   trans 4 Hydroxy L proline + Nicotinamide adenine dinucleotide phosphate => L 1 Pyrroline 3 hydroxy 5 carboxylate + 2 H + Nicotinamide adenine dinucleotide phosphate reduced  (mitochondria)
   Genes: PUT2 [YHR037W]

33. proline oxidase NAD mitochondrial, EC 1.5.1.2, 1.5.99.8
   Nicotinamide adenine dinucleotide + L Proline => 1 Pyrroline 5 carboxylate + 2 H + Nicotinamide adenine dinucleotide reduced  (mitochondria)
   Genes: PUT1 [YLR142W]